One subsystem of Path2Models BMID000000141324, a genome-scale metabolic model of Salmonella paratyphi A (strain AKU_12601): 1 reaction and 1 gene.
The model assigns no subsystems; reactions are grouped by the KEGG pathway of their KEGG reaction, so a group may be only a fragment of its pathway. Arrows are two-way because the pipeline did not curate directions.

1. Phosphatidylcholine 2-acylhydrolase, EC 3.1.1.4
   linoleate + 1-acylglycerophosphocholine <-> a 1,2-diacyl-sn-glycero-3-phosphocholine + H2O  (intracellular)
   Genes: SSPA3536

Subsystem: Linoleic acid metabolism